Fatty Acid Degradation in Bartonella ancashensis
Subsystem of 1318743.3 (emmamglass/ProbioticsAndWomensHealth), a genome-scale metabolic model of Bartonella ancashensis. It holds 7 reactions and 5 genes.
The model file names no subsystems; reactions are grouped by the subsystem or pathway that their identifiers have in BiGG, VMH, KEGG or MetaCyc, so a group may be only a fragment of its pathway.
The model names genes by KEGG entries, such as bpa:BPP3612. These are probably homologs, not this organism's own genes.

reaction | equation | compartment | EC | gene rule | PMID
rxn31412_c: Butanoyl-CoA:oxygen 2-oxidoreductase | Butyryl-CoA + FAD <-> Crotonyl-CoA + FADH2 | cytosol | 1.3.3.6, 1.3.8.1, 1.3.99.- | bpa:BPP3612 or ctc:CTC_01387 | -
rxn34630_c: Probable Enoyl-Coa Hydratase/Isomerase | Crotonyl-CoA + H2O <-> (S)-3-Hydroxybutyryl-CoA | cytosol | 4.2.1.-, 4.2.1.17, 4.2.1.55 | dex:HWD60_13890 | -
rxn31441_c: Lauroyl-CoA:(acceptor) 2,3-oxidoreductase | FADH2 + (2E)-Dodecenoyl-CoA -> Lauroyl-CoA + FAD | cytosol | 1.3.3.6, 1.3.99.-, 1.3.99.13 | bpa:BPP3612 | -
rxn31439_c: Octanoyl-CoA:oxygen 2-oxidoreductase | FADH2 + (2E)-Octenoyl-CoA -> Octanoyl-CoA + FAD | cytosol | 1.3.3.6, 1.3.99.-, 1.3.99.13 | bpa:BPP3612 | -
rxn31451_c: Decanoyl-CoA:(acceptor) 2,3-oxidoreductase | FADH2 + (2E)-Decenoyl-CoA -> Decanoyl-CoA + FAD | cytosol | 1.3.3.6, 1.3.99.-, 1.3.99.13 | bpa:BPP3612 | -
rxn05871_c: primary_alcohol:NAD+ oxidoreductase | 1-Alcohol + NAD <-> NADH + H+ + RCHO | cytosol | 1.1.1.1, 1.1.1.71 | bals:HWV54_06770 | -
rxn15053_c: Aldehyde:NAD+ oxidoreductase | RCHO + H2O + NAD <-> Fatty acid + NADH + 2 H+ | cytosol | 1.2.1.3, 1.2.1.5 | banc:PU02_0022 | -